One subsystem of Path2Models BMID000000142032, a genome-scale metabolic model of Rhodobacter sphaeroides (strain ATCC 17025 / ATH 2.4.3): 37 reactions and 75 genes.
The model assigns no subsystems; reactions are grouped by the KEGG pathway of their KEGG reaction, so a group may be only a fragment of its pathway. Arrows are two-way because the pipeline did not curate directions.

- ADP + phosphate + succinyl-CoA(5-) <=> CoA + succinate(2-) + ATP in the intracellular. Succinate:CoA ligase (ADP-forming) (EC 6.2.1.4, 6.2.1.5), encoded by Rsph17025_0078 or Rsph17025_0079. KEGG R00405.
- H(+) + succinate(2-) + FAD <=> H(+) + FADH2 + fumarate(2-) in the intracellular. Succinate:(acceptor) oxidoreductase (EC 1.3.5.1, 1.3.99.1), encoded by Rsph17025_0086 or Rsph17025_0087 or Rsph17025_0088 or Rsph17025_0091. KEGG R00408.
- H2O + fumarate(2-) <=> (S)-malate in the intracellular. (S)-malate hydro-lyase (fumarate-forming) (EC 4.2.1.2), encoded by Rsph17025_0721 or MetaCyc_GHE1_2050_MONOMER. KEGG R01082.
- H(+) + NADH(2-) + oxaloacetate <=> NAD(+) + (S)-malate in the intracellular. (S)-malate:NAD+ oxidoreductase (EC 1.1.1.299, 1.1.1.37, 1.1.1.38), encoded by Rsph17025_0080 or MetaCyc_GHE1_1410_MONOMER or MetaCyc_GHE1_2480_MONOMER. KEGG R00342.
- succinyl-CoA(5-) + (S)-malate <=> (S)-malyl-CoA + succinate(2-) in the intracellular. succinyl-CoA:malate CoA-transferase (EC 2.8.3.-), encoded by Rsph17025_0082 or Rsph17025_0078 or Rsph17025_0079. KEGG R00406.
- acetyl-CoA(4-) + glyoxylate <=> (S)-malyl-CoA in the intracellular. (3S)-3-carboxy-3-hydroxypropanoyl-CoA glyoxylate-lyase (acetyl-CoA-forming) (EC 4.1.3.24), encoded by Rsph17025_2481. KEGG R00473.
- H(+) + NADH(2-) + acetoacetyl-CoA(4-) <=> (S)-3-hydroxybutanoyl-CoA(4-) + NAD(+) in the intracellular. (S)-3-Hydroxybutanoyl-CoA:NAD+ oxidoreductase (EC 1.1.1.157, 1.1.1.211, 1.1.1.35), encoded by Rsph17025_2296 or Rsph17025_2834 or Rsph17025_2559. KEGG R01975.
- H2O + crotonoyl-CoA(4-) <=> (S)-3-hydroxybutanoyl-CoA(4-) in the intracellular. (S)-3-Hydroxybutanoyl-CoA hydro-lyase (EC 4.2.1.-, 4.2.1.116, 4.2.1.17, 4.2.1.55), encoded by Rsph17025_2296 or Rsph17025_2591 or MetaCyc_GHE1_1130_MONOMER. KEGG R03026.
- H(+) + NADH(2-) + (6R)-5,10-methylenetetrahydrofolate <=> 5-methyltetrahydrofolate(2-) + NAD(+) in the intracellular. 5-methyltetrahydrofolate:NAD+ oxidoreductase (EC 1.5.1.20), encoded by Rsph17025_1029 or Rsph17025_2321 or MetaCyc_GHE1_3648_MONOMER. KEGG R07168.
- H2O + cis-aconitate(3-) <=> isocitrate(3-) in the intracellular. isocitrate hydro-lyase (cis-aconitate-forming) (EC 4.2.1.3), encoded by Rsph17025_0464. KEGG R01900.
- CO(2) + 2-oxoglutarate + NADPH <=> NADP(+) + isocitrate(3-) in the intracellular. Isocitrate:NADP+ oxidoreductase (decarboxylating) (EC 1.1.1.42), encoded by Rsph17025_2367 or Rsph17025_3039. KEGG R00267.
- H(+) + malonyl-CoA(5-) + NADPH <=> CoA + 3-oxopropanoate + NADP(+) in the intracellular. 3-oxopropanoate:NADP+ oxidoreductase (CoA-malonylating) (EC 1.2.1.-, 1.2.1.18, 1.2.1.75), encoded by Rsph17025_1389. KEGG R00740.
- (6R)-5,10-methylenetetrahydrofolate + NADP(+) <=> (6R)-5,10-methenyltetrahydrofolate + NADPH in the intracellular. 5,10-methylenetetrahydrofolate:NADP+ oxidoreductase (EC 1.5.1.5), encoded by Rsph17025_0571 or MetaCyc_GHE1_1900_MONOMER. KEGG R01220.
- H2O + (6R)-5,10-methenyltetrahydrofolate <=> H(+) + 10-formyltetrahydrofolate(2-) in the intracellular. 5,10-Methenyltetrahydrofolate 5-hydrolase (decyclizing) (EC 3.5.4.9, 6.3.4.3), encoded by Rsph17025_0571 or MetaCyc_GHE1_1900_MONOMER. KEGG R01655.
- ATP + formate + (6S)-5,6,7,8-tetrahydrofolate <=> 10-formyltetrahydrofolate(2-) + ADP + phosphate in the intracellular. Formate:tetrahydrofolate ligase (ADP-forming) (EC 3.5.4.9, 6.3.4.3), encoded by Rsph17025_0569 or Rsph17025_2928 or Rsph17025_3067 or MetaCyc_GHE1_1898_MONOMER. KEGG R00943.
- formate + NADP(+) <=> CO(2) + NADPH in the intracellular. formate:NADP+ oxidoreductase (EC 1.2.1.2, 1.2.1.43), encoded by Rsph17025_2851 or Rsph17025_2853 or Rsph17025_2855 or MetaCyc_GHE1_4180_MONOMER. KEGG R00134.
- CO(2) + reduced ferredoxin <=> oxidized ferredoxin + H2O + carbon monoxide(1+) in the intracellular. carbon-monoxide,water:ferredoxin oxidoreductase (EC 1.2.7.4), encoded by Rsph17025_1142 or Rsph17025_1144. KEGG R07157.
- H(+) + CO(2) + reduced ferredoxin + acetyl-CoA(4-) <=> CoA + oxidized ferredoxin + pyruvate in the intracellular. pyruvate:ferredoxin 2-oxidoreductase (CoA-acetylating) (EC 1.2.7.-, 1.2.7.1), encoded by Rsph17025_0074 or Rsph17025_1092 or Rsph17025_1093 or Rsph17025_1094 or Rsph17025_1847. KEGG R01196.
- 2 H(+) + CO(2) + 2 reduced ferredoxin + succinyl-CoA(5-) <=> CoA + 2 oxidized ferredoxin + 2-oxoglutarate in the intracellular. 2-oxoglutarate:ferredoxin oxidoreductase (decarboxylating) (EC 1.2.7.3), encoded by Rsph17025_0074 or Rsph17025_0076 or Rsph17025_0077 or Rsph17025_1847. KEGG R01197.
- pyruvate + ATP + bicarbonate <=> H(+) + oxaloacetate + ADP + phosphate in the intracellular. Pyruvate:carbon-dioxide ligase (ADP-forming) (EC 6.4.1.1), encoded by Rsph17025_0677 or MetaCyc_GHE1_2006_MONOMER. KEGG R00344.
- CoA + citrate + ATP <=> acetyl-CoA(4-) + oxaloacetate + ADP + phosphate in the intracellular. acetyl-CoA:oxaloacetate C-acetyltransferase [(pro-S)-carboxymethyl-forming, ADP-phosphorylating] (EC 2.3.3.8, 4.1.3.6), encoded by Rsph17025_3091 or Rsph17025_3163. KEGG R00352.
- diphosphate(3-) + AMP + acetyl-CoA(4-) <=> CoA + acetate + ATP in the intracellular. Acetate:CoA ligase (AMP-forming) (EC 6.2.1.1), encoded by Rsph17025_0510 or Rsph17025_0782 or MetaCyc_GHE1_1839_MONOMER or MetaCyc_GHE1_2111_MONOMER. KEGG R00235.
- acetyl phosphate(2-) + ADP <=> acetate + ATP in the intracellular. ATP:acetate phosphotransferase (EC 2.7.2.1, 2.7.2.15), encoded by Rsph17025_2692 or MetaCyc_GHE1_4019_MONOMER. KEGG R00315.
- CoA + acetoacetyl-CoA(4-) <=> 2 acetyl-CoA(4-) in the intracellular. Acetyl-CoA:acetyl-CoA C-acetyltransferase (EC 2.3.1.16, 2.3.1.9), encoded by Rsph17025_0012 or Rsph17025_2295 or Rsph17025_2466 or Rsph17025_2833 or Rsph17025_3940. KEGG R00238.
- H(+) + malonyl-CoA(5-) + ADP + phosphate <=> acetyl-CoA(4-) + ATP + bicarbonate in the intracellular. Acetyl-CoA:carbon-dioxide ligase (ADP-forming) (EC 6.4.1.2), encoded by Rsph17025_1454 or Rsph17025_1455 or Rsph17025_2479 or Rsph17025_2986. KEGG R00742.
- H(+) + (S)-methylmalonyl-CoA(5-) + ADP + phosphate <=> ATP + bicarbonate + propionyl-CoA(4-) in the intracellular. Propanoyl-CoA:carbon-dioxide ligase (ADP-forming) (EC 6.4.1.3), encoded by Rsph17025_2302 or Rsph17025_2305. KEGG R01859.
- glyoxylate + propionyl-CoA(4-) <=> (2R,3S)-β-methylmalyl-CoA in the intracellular. L-erythro-3-Methylmalyl-CoA glyoxylate-lyase (propanoyl-CoA-forming) (EC 4.1.3.24), encoded by Rsph17025_2481. KEGG R00934.
- H2O + mesaconyl-C1-CoA <=> (2R,3S)-β-methylmalyl-CoA in the intracellular. R05076, encoded by Rsph17025_0085. KEGG R05076.
- acetyl-CoA(4-) + oxaloacetate <=> (3S)-citryl-CoA(6-) in the intracellular. (3S)-citryl-CoA oxaloacetate-lyase (acetyl-CoA-forming) (EC 4.1.3.34), encoded by MetaCyc_GHE1_476_MONOMER. KEGG R00354.
- CoA + acetyl phosphate(2-) <=> acetyl-CoA(4-) + phosphate in the intracellular. acetyl-CoA:phosphate acetyltransferase (EC 2.3.1.8), encoded by MetaCyc_GHE1_3981_MONOMER. KEGG R00230.
- H(+) + oxaloacetate + phosphate <=> CO(2) + H2O + phosphoenolpyruvate in the intracellular. phosphate:oxaloacetate carboxy-lyase (adding phosphate;phosphoenolpyruvate-forming) (EC 4.1.1.31), encoded by Rsph17025_2566. KEGG R00345.
- pyruvate + ATP + phosphate <=> H(+) + diphosphate(3-) + AMP + phosphoenolpyruvate in the intracellular. ATP:pyruvate,phosphate phosphotransferase (EC 2.7.9.1), encoded by Rsph17025_0645 or MetaCyc_GHE1_1974_MONOMER. KEGG R00206.
- H2O + pyruvate + ATP <=> 2 H(+) + AMP + phosphoenolpyruvate + phosphate in the intracellular. ATP:pyruvate,water phosphotransferase (EC 2.7.9.2), encoded by Rsph17025_2486. KEGG R00199.
- H2O + cis-aconitate(3-) <=> citrate in the intracellular. citrate hydro-lyase (cis-aconitate-forming) (EC 4.2.1.3, 4.2.1.4), encoded by Rsph17025_0464 or MetaCyc_GHE1_1793_MONOMER. KEGG R01325.
- succinyl-CoA(5-) <=> (R)-methylmalonyl-CoA(5-) in the intracellular. (R)-Methylmalonyl-CoA CoA-carbonylmutase (EC 5.4.99.2), encoded by Rsph17025_2300. KEGG R00833.
- (R)-methylmalonyl-CoA(5-) <=> (S)-methylmalonyl-CoA(5-) in the intracellular. Methylmalonyl-CoA epimerase (EC 5.1.99.1), encoded by Rsph17025_0368. KEGG R02765.
- H2O + acryloyl-CoA(4-) <=> 3-hydroxypropanoyl-CoA(4-) in the intracellular. 3-Hydroxypropionyl-CoA hydro-lyase (EC 4.2.1.116, 4.2.1.17), encoded by Rsph17025_2296. KEGG R03045.

Subsystem: Carbon fixation pathways in prokaryotes